Fatty acid elongation in Homo sapiens
Subsystem of Block_7_Print_Model (tkn-tub/bioelectrodynamics), a genome-scale metabolic model of Homo sapiens. It holds 14 reactions and 6 genes.
The model file names no subsystems; reactions are grouped by the subsystem or pathway that their identifiers have in BiGG, VMH, KEGG or MetaCyc, so a group may be only a fragment of its pathway.

- Adrenoyl Coenzyme A + Proton + Nicotinamide Adenine Dinucleotide - Reduced + Oxygen => (4Z,7Z,10Z,13Z,16Z)-Docosapentaenoyl Coenzyme A + 2 Water + Nicotinamide Adenine Dinucleotide in the peroxisome. Fatty Acyl Coenzyme A Desaturase (N-C22:4CoA -> N-C22:5CoA) (EC 1.14.19.1), no gene assigned.
- Docosa-7,10,13,16,19-All-Cis-Pentaenoyl Coenzyme A + Proton + Nicotinamide Adenine Dinucleotide - Reduced + Oxygen => Cervonyl Coenzyme A + 2 Water + Nicotinamide Adenine Dinucleotide in the peroxisome. Fatty Acyl Coenzyme A Desaturase (N-C22:5CoA -> N-C22:6CoA) (EC 1.14.19.1), no gene assigned.
- 5 Proton + Gamma-Linolenoyl Coenzyme A + Malonyl Coenzyme A + 4 Nicotinamide Adenine Dinucleotide Phosphate - Reduced + Oxygen => Carbon Dioxide + Coenzyme A + Dihomo-Gamma-Linolenyl Coenzyme A + 3 Water + 4 Nicotinamide Adenine Dinucleotide Phosphate in the cytoplasm. Fatty-Acyl Coenzyme A Elongation (N-C18:3CoA) (EC 2.3.1.86), encoded by ELOVL4 or ELOVL6 or ELOVL5 or ELOVL2.
- 5 Proton + Malonyl Coenzyme A + 4 Nicotinamide Adenine Dinucleotide Phosphate - Reduced + Oxygen + Stearidonoyl Coenzyme A => Carbon Dioxide + Coenzyme A + (8Z,11Z,14Z,17Z)-Eicosatetraenoyl Coenzyme A + 3 Water + 4 Nicotinamide Adenine Dinucleotide Phosphate in the cytoplasm. Fatty-Acyl Coenzyme A Elongation (N-C20:4CoA) (EC 2.3.1.86), encoded by ELOVL4 or ELOVL6 or ELOVL5 or ELOVL2.
- (8Z,11Z,14Z,17Z)-Eicosatetraenoyl Coenzyme A + Proton + Nicotinamide Adenine Dinucleotide - Reduced + Oxygen => 2 Water + Nicotinamide Adenine Dinucleotide + Eicosa-5,8,11,14,17-All-Cis-Pentaenoyl Coenzyme A in the cytoplasm. Fatty Acyl Coenzyme A Desaturase (N-C20:4CoA -> N-C20:5CoA) (EC 1.14.19.1), encoded by FADS1.
- 5 Proton + Malonyl Coenzyme A + 4 Nicotinamide Adenine Dinucleotide Phosphate - Reduced + Oxygen + Eicosa-5,8,11,14,17-All-Cis-Pentaenoyl Coenzyme A => Docosa-7,10,13,16,19-All-Cis-Pentaenoyl Coenzyme A + Carbon Dioxide + Coenzyme A + 3 Water + 4 Nicotinamide Adenine Dinucleotide Phosphate in the cytoplasm. Fatty-Acyl Coenzyme A Elongation (N-C20:5CoA) (EC 2.3.1.86), encoded by ELOVL4 or ELOVL6 or ELOVL5 or ELOVL2.
- Arachidonoyl Coenzyme A + 5 Proton + Malonyl Coenzyme A + 4 Nicotinamide Adenine Dinucleotide Phosphate - Reduced + Oxygen => Adrenoyl Coenzyme A + Carbon Dioxide + Coenzyme A + 3 Water + 4 Nicotinamide Adenine Dinucleotide Phosphate in the cytoplasm. Fatty-Acyl Coenzyme A Elongation (N-C20:4CoA) (EC 2.3.1.86), encoded by ELOVL4 or ELOVL6 or ELOVL5 or ELOVL2.
- Acetyl Coenzyme A + 9 Proton + 3 Malonyl Coenzyme A + 6 Nicotinamide Adenine Dinucleotide Phosphate - Reduced => 3 Carbon Dioxide + 3 Coenzyme A + 3 Water + 6 Nicotinamide Adenine Dinucleotide Phosphate + Octanoyl Coenzyme A (N-C8:0 Coenzyme A) in the cytoplasm. Fatty Acyl Coenzyme A Synthase (N-C8:0CoA), Lumped Reaction (EC 2.3.1.86), encoded by FASN.
- 3 Proton + Malonyl Coenzyme A + 2 Nicotinamide Adenine Dinucleotide Phosphate - Reduced + Octanoyl Coenzyme A (N-C8:0 Coenzyme A) => Carbon Dioxide + Coenzyme A + Decanoyl Coenzyme A (N-C10:0 Coenzyme A) + Water + 2 Nicotinamide Adenine Dinucleotide Phosphate in the cytoplasm. Fatty Acyl Coenzyme A Synthase (N-C10:0CoA) (EC 2.3.1.86), encoded by FASN or (FASN and ELOVL6 and ELOVL5 and ELOVL2).
- Decanoyl Coenzyme A (N-C10:0 Coenzyme A) + 3 Proton + Malonyl Coenzyme A + 2 Nicotinamide Adenine Dinucleotide Phosphate - Reduced => Carbon Dioxide + Coenzyme A + Lauroyl Coenzyme A + Water + 2 Nicotinamide Adenine Dinucleotide Phosphate in the cytoplasm. Fatty-Acyl Coenzyme A Synthase (N-C12:0CoA) (EC 2.3.1.86), encoded by FASN or (FASN and ELOVL6 and ELOVL5 and ELOVL2).
- Lauroyl Coenzyme A + 3 Proton + Malonyl Coenzyme A + 2 Nicotinamide Adenine Dinucleotide Phosphate - Reduced => Carbon Dioxide + Coenzyme A + Water + 2 Nicotinamide Adenine Dinucleotide Phosphate + Myristoyl Coenzyme A in the cytoplasm. Fatty-Acyl Coenzyme A Synthase (N-C14:0CoA) (EC 2.3.1.86), encoded by FASN or (FASN and ELOVL6 and ELOVL5 and ELOVL2).
- 3 Proton + Malonyl Coenzyme A + 2 Nicotinamide Adenine Dinucleotide Phosphate - Reduced + Myristoyl Coenzyme A => Carbon Dioxide + Coenzyme A + Water + 2 Nicotinamide Adenine Dinucleotide Phosphate + Palmitoyl Coenzyme A (N-C16:0 Coenzyme A) in the cytoplasm. Fatty-Acyl Coenzyme A Synthase (N-C16:0CoA) (EC 2.3.1.86), encoded by FASN or (FASN and ELOVL6 and ELOVL5 and ELOVL2).
- 3 Proton + Malonyl Coenzyme A + 2 Nicotinamide Adenine Dinucleotide Phosphate - Reduced + Palmitoyl Coenzyme A (N-C16:0 Coenzyme A) => Carbon Dioxide + Coenzyme A + Water + 2 Nicotinamide Adenine Dinucleotide Phosphate + Stearoyl Coenzyme A (N-C18:0 Coenzyme A) in the cytoplasm. Fatty-Acyl Coenzyme A Synthase (N-C18:0CoA) (EC 2.3.1.86), encoded by FASN or (FASN and ELOVL6 and ELOVL5 and ELOVL2).
- Acetyl Coenzyme A + 20 Proton + 7 Malonyl Coenzyme A + 14 Nicotinamide Adenine Dinucleotide Phosphate - Reduced => 7 Carbon Dioxide + 8 Coenzyme A + 6 Water + Hexadecanoate (N-C16:0) + 14 Nicotinamide Adenine Dinucleotide Phosphate in the cytoplasm. B-Ketoacyl Synthetase (Palmitate, N-C16:0) (EC 2.3.1.85), encoded by FASN or (FASN and ELOVL6 and ELOVL5 and ELOVL2).

Genes: FADS1, ELOVL4, ELOVL6, ELOVL5, ELOVL2, FASN